Path2Models BMID000000140690: Nitrogen metabolism
Organism: Planctomyces limnophilus (strain ATCC 43296 / DSM 3776 / IFAM 1008 / 290)
14 reactions and 14 genes.
The model assigns no subsystems; reactions are grouped by the KEGG pathway of their KEGG reaction, so a group may be only a fragment of its pathway. Arrows are two-way because the pipeline did not curate directions.

reaction | equation | compartment | EC | gene rule | PMID
MNXR32767_i: L-Glutamate:ammonia ligase (ADP-forming) | H(+) + L-glutamine zwitterion + ADP + phosphate <=> NH4(+) + ATP + L-glutamate | intracellular | 6.3.1.2 | Plim_0683 or Plim_1921 or Plim_1319 or Plim_1503 | -
MNXR31609_i: L-Glutamate:NADP+ oxidoreductase (transaminating) | H(+) + 2-oxoglutarate + L-glutamine zwitterion + NADPH <=> NADP(+) + 2 L-glutamate | intracellular | 1.4.1.13 | Plim_2693 or Plim_2694 or Plim_0135 or Plim_2615 or Plim_3421 | -
MNXR31608_i: L-glutamate:NAD+ oxidoreductase (transaminating) | H(+) + NADH(2-) + 2-oxoglutarate + L-glutamine zwitterion <=> NAD(+) + 2 L-glutamate | intracellular | 1.4.1.14 | Plim_2693 or Plim_2694 or Plim_0135 or Plim_2615 or Plim_3421 | -
MNXR32818_i: L-glutamate:NAD+ oxidoreductase (deaminating) | H2O + NAD(+) + L-glutamate <=> H(+) + NADH(2-) + NH4(+) + 2-oxoglutarate | intracellular | 1.4.1.2, 1.4.1.3, 1.4.1.4 | Plim_0135 or Plim_2693 or Plim_2694 | -
MNXR33333_i: L-Glutamate:NADP+ oxidoreductase (deaminating) | H2O + NADP(+) + L-glutamate <=> H(+) + NH4(+) + 2-oxoglutarate + NADPH | intracellular | 1.4.1.13, 1.4.1.2, 1.4.1.3, 1.4.1.4 | Plim_0135 or Plim_2693 or Plim_2694 | -
MNXR55793_i: NIRBD-RXN.c | 5 H(+) + 3 NADH(2-) + nitrite <=> NH4(+) + 2 H2O + 3 NAD(+) | intracellular | 1.6.6.-, 1.7.1.4 | Plim_1861 or Plim_3055 | -
MNXR10236_i: nitrite:NAD+ oxidoreductase | H(+) + NADH(2-) + nitrate <=> nitrite + H2O + NAD(+) | intracellular | 1.17.3.2, 1.7.1.1, 1.7.1.2 | Plim_3054 | -
MNXR56726_i: nitrite:acceptor oxidoreductase | nitrite + H2O + an oxidized electron acceptor <=> nitrate + AH2 | intracellular | 1.7.99.4 | Plim_3054 | -
MNXR7602_i: nitrite:ferredoxin oxidoreductase | nitrite + 2 oxidized ferredoxin + H2O <=> 2 reduced ferredoxin + nitrate | intracellular | 1.7.7.2 | Plim_3054 | -
MNXR56716_i: Ammonia:ferredoxin oxidoreductase | 7 H(+) + nitrite + 6 reduced ferredoxin <=> NH4(+) + 6 oxidized ferredoxin + 2 H2O | intracellular | 1.7.7.1 | Plim_3055 or Plim_1861 | -
MNXR55794_i: Nitrite reductase (NAD(P)H) | 5 H(+) + nitrite + 3 NADPH <=> NH4(+) + 2 H2O + 3 NADP(+) | intracellular | 1.7.1.4 | Plim_1861 or Plim_3055 | -
MNXR6576_i: nitrite:NADP+ oxidoreductase | H(+) + nitrate + NADPH <=> nitrite + H2O + NADP(+) | intracellular | 1.7.1.1, 1.7.1.2, 1.7.1.3 | Plim_3054 | -
MNXR16264_i: ammonia:ferricytochrome-c oxidoreductase | 6 H(+) + nitrite + 6 ferrocytochrome c <=> NH4(+) + 2 H2O + 6 ferricytochrome c | intracellular | 1.7.2.2 | Plim_1861 or Plim_3055 | -
MNXR2856_i: carbonate hydro-lyase (carbon-dioxide-forming) | H(+) + bicarbonate <=> CO(2) + H2O | intracellular | 1.6.5.4, 4.2.1.1 | Plim_2571 or Plim_3696 | -

Genes: Plim_2693, Plim_2694, Plim_0135, Plim_2615, Plim_3421, Plim_0683, Plim_1921, Plim_1319, Plim_1503, Plim_3054, Plim_1861, Plim_3055, Plim_2571, Plim_3696